Streptomycin biosynthesis - Synechocystis sp. IPPAS B-1465
KEGG pathway syo00521
Organism: Synechocystis sp. IPPAS B-1465 (Prokaryotes > Bacteria > Cyanobacteriota > Synechocystis)
Genes are placed on KEGG's reference pathway by orthology. The organism may not use every step.
Class: Metabolism > Biosynthesis of other secondary metabolites

dTDP-L-Rha biosynthesis, Glc-1P => dTDP-L-Rha (module M00793, complete in this genome)
(1) D-Glucose 1-phosphate => dTDP-glucose. dTTP + D-Glucose 1-phosphate <=> Diphosphate + dTDP-glucose (R02328, EC 2.7.7.24). Catalysed by glucose-1-phosphate thymidylyltransferase: C7I86_11780.
(2) dTDP-glucose => dTDP-4-oxo-6-deoxy-D-glucose. dTDP-glucose <=> dTDP-4-oxo-6-deoxy-D-glucose + H2O (R06513, EC 4.2.1.46). Catalysed by dTDP-glucose 4,6-dehydratase: rfbB (C7I86_13380).
(3) dTDP-4-oxo-6-deoxy-D-glucose <=> dTDP-4-dehydro-beta-L-rhamnose (R06514, EC 5.1.3.13). Catalysed by dTDP-4-dehydrorhamnose 3,5-epimerase: C7I86_01700, rfbC (C7I86_10535).
(4) dTDP-4-dehydro-beta-L-rhamnose => dTDP-L-rhamnose. dTDP-L-rhamnose + NADP+ <=> dTDP-4-dehydro-beta-L-rhamnose + NADPH + H+ (R02777, EC 1.1.1.133). Catalysed by dTDP-4-dehydrorhamnose reductase: rfbD (C7I86_00230).

Further reactions
  D-Glucose 1-phosphate <=> D-Glucose 6-phosphate (R08639, EC 5.4.2.2). Catalysed by phosphoglucomutase: C7I86_16015.
  1D-myo-Inositol 3-phosphate => myo-Inositol. 1D-myo-Inositol 3-phosphate + H2O <=> myo-Inositol + Orthophosphate (R01187, EC 3.1.3.25). Catalysed by myo-inositol-1(or 4)-monophosphatase: C7I86_08675, C7I86_15385.
  D-Glucose => D-Glucose 6-phosphate. ATP + D-Glucose <=> ADP + D-Glucose 6-phosphate (R00299, EC 2.7.1.2). Catalysed by glucokinase: glk (C7I86_13855); glucokinase: C7I86_10790.

Modules complete in this genome
  dTDP-L-Rha biosynthesis, Glc-1P => dTDP-L-Rha (M00793)
